Carbon fixation pathways in prokaryotes - Natrarchaeobaculum sulfurireducens AArc1
KEGG pathway nan00720
Organism: Natrarchaeobaculum sulfurireducens AArc1 (Prokaryotes > Archaea > Methanobacteriota > Natrarchaeobaculum)
The steps and any description are KEGG's general ones. This genome's genes are matched to them by orthology.
Class: Metabolism > Energy metabolism

## Reductive citrate cycle (Arnon-Buchanan cycle) (module M00173, partly present)
1) Acetyl-CoA => Pyruvate. 2 Reduced ferredoxin + Acetyl-CoA + CO2 + 2 H+ <=> 2 Oxidized ferredoxin + Pyruvate + CoA (R01196, EC 1.2.7.1, 1.2.7.11). Catalysed by pyruvate ferredoxin oxidoreductase alpha subunit: AArc1_2071; pyruvate ferredoxin oxidoreductase beta subunit: AArc1_2070; 2-oxoglutarate/2-oxoacid ferredoxin oxidoreductase subunit alpha: AArc1_1639; 2-oxoglutarate/2-oxoacid ferredoxin oxidoreductase subunit beta: AArc1_1638.
2) Pyruvate => Phosphoenolpyruvate. ATP + Pyruvate + H2O <=> AMP + Phosphoenolpyruvate + Orthophosphate (R00199, EC 2.7.9.2). Catalysed by pyruvate, water dikinase: AArc1_2779.
3) Phosphoenolpyruvate => Oxaloacetate. Orthophosphate + Oxaloacetate <=> H2O + Phosphoenolpyruvate + CO2 (R00345, EC 4.1.1.31). Catalysed by phosphoenolpyruvate carboxylase: AArc1_1656.
4) Oxaloacetate => (S)-Malate. (S)-Malate + NAD+ <=> Oxaloacetate + NADH + H+ (R00342, EC 1.1.1.37). Catalysed by malate dehydrogenase: AArc1_0045.
5) (S)-Malate <=> Fumarate. (S)-Malate <=> Fumarate + H2O (R01082, EC 4.2.1.2). Catalysed by fumarate hydratase, class II: AArc1_1776.
6) Fumarate <=> Succinate. Quinone + Succinate <=> Hydroquinone + Fumarate (R02164, EC 1.3.5.1). Catalysed by succinate dehydrogenase flavoprotein subunit: AArc1_2275, AArc1_2285, AArc1_3267; succinate dehydrogenase iron-sulfur subunit: AArc1_2276; succinate dehydrogenase cytochrome b subunit: AArc1_2278; succinate dehydrogenase membrane anchor subunit: AArc1_2277.
7) Succinate => Succinyl-CoA. ATP + Succinate + CoA <=> ADP + Orthophosphate + Succinyl-CoA (R00405, EC 6.2.1.5). Catalysed by succinyl-CoA synthetase alpha subunit: AArc1_1241; succinyl-CoA synthetase beta subunit: AArc1_1240.
8) Succinyl-CoA => 2-Oxoglutarate. 2 Reduced ferredoxin + Succinyl-CoA + CO2 + 2 H+ <=> 2 Oxidized ferredoxin + 2-Oxoglutarate + CoA (R01197, EC 1.2.7.11, 1.2.7.3). Catalysed by 2-oxoglutarate/2-oxoacid ferredoxin oxidoreductase subunit alpha: AArc1_1639; 2-oxoglutarate/2-oxoacid ferredoxin oxidoreductase subunit beta: AArc1_1638.
9) 2-Oxoglutarate => Isocitrate. Isocitrate + NADP+ <=> 2-Oxoglutarate + CO2 + NADPH + H+ (R00267, EC 1.1.1.42). Catalysed by isocitrate dehydrogenase: AArc1_3090.
10) Isocitrate => cis-Aconitate. Isocitrate <=> cis-Aconitate + H2O (R01900, EC 4.2.1.3). Catalysed by aconitate hydratase A / 2-methylisocitrate dehydratase: AArc1_0774, AArc1_1955.
11) cis-Aconitate => Citrate. Citrate <=> cis-Aconitate + H2O (R01325, EC 4.2.1.3). Catalysed by aconitate hydratase A / 2-methylisocitrate dehydratase: AArc1_0774, AArc1_1955.
12) Citrate => (3S)-Citryl-CoA. Reaction R01322. No gene is listed for this step.
13) (3S)-Citryl-CoA => Oxaloacetate + Acetyl-CoA. Reaction R00354. No gene is listed for this step.

## Dicarboxylate-hydroxybutyrate cycle (module M00374, partly present)
1) Acetyl-CoA => Pyruvate. Reaction R01196 (AArc1_2071, AArc1_2070, AArc1_1639, AArc1_1638), as in step 1 of module M00173.
2) Pyruvate => Phosphoenolpyruvate. Reaction R00199 (AArc1_2779), as in step 2 of module M00173.
3) Phosphoenolpyruvate => Oxaloacetate. Reaction R00345 (AArc1_1656), as in step 3 of module M00173.
4) Oxaloacetate => (S)-Malate. Reaction R00342 (AArc1_0045), as in step 4 of module M00173.
5) (S)-Malate <=> Fumarate. Reaction R01082 (AArc1_1776), as in step 5 of module M00173.
6) Fumarate <=> Succinate. Reaction R02164 (AArc1_2275, AArc1_2285, AArc1_3267, AArc1_2276, AArc1_2278, AArc1_2277), as in step 6 of module M00173.
7) Succinate => Succinyl-CoA. Reaction R00405 (AArc1_1241, AArc1_1240), as in step 7 of module M00173.
8) Succinyl-CoA => Succinate semialdehyde. Reaction R09280. No gene is listed for this step.
9) Succinate semialdehyde => 4-Hydroxybutanoic acid. Reaction R09281. No gene is listed for this step.
10) 4-Hydroxybutanoic acid => 4-Hydroxybutyryl-CoA. Reaction R09279. No gene is listed for this step.
11) 4-Hydroxybutyryl-CoA => Crotonoyl-CoA. Reaction R10782. No gene is listed for this step.
12) Crotonoyl-CoA => (S)-3-Hydroxybutanoyl-CoA. (S)-3-Hydroxybutanoyl-CoA <=> Crotonoyl-CoA + H2O (R03026, EC 4.2.1.17). Catalysed by enoyl-CoA hydratase / 3-hydroxyacyl-CoA dehydrogenase: AArc1_0525, AArc1_2292.
13) (S)-3-Hydroxybutanoyl-CoA => Acetoacetyl-CoA. (S)-3-Hydroxybutanoyl-CoA + NAD+ <=> Acetoacetyl-CoA + NADH + H+ (R01975, EC 1.1.1.35). Catalysed by enoyl-CoA hydratase / 3-hydroxyacyl-CoA dehydrogenase: AArc1_0525, AArc1_2292.
14) Acetoacetyl-CoA => Acetyl-CoA. 2 Acetyl-CoA <=> CoA + Acetoacetyl-CoA (R00238, EC 2.3.1.9). Catalysed by acetyl-CoA C-acetyltransferase: AArc1_0663, AArc1_1977, AArc1_2484, AArc1_2626, AArc1_3045.

## Further reactions
  (S)-Methylmalonyl-CoA => (R)-Methylmalonyl-CoA. (R)-Methylmalonyl-CoA <=> (S)-Methylmalonyl-CoA (R02765, EC 5.1.99.1). Catalysed by methylmalonyl-CoA/ethylmalonyl-CoA epimerase: AArc1_1671.
  (R)-Methylmalonyl-CoA <=> Succinyl-CoA (R00833, EC 5.4.99.2). Catalysed by methylmalonyl-CoA mutase, N-terminal domain: AArc1_0653, AArc1_1674; methylmalonyl-CoA mutase, C-terminal domain: AArc1_0651, AArc1_2632.
  L-erythro-3-Methylmalyl-CoA => 2-Methylfumaryl-CoA. L-erythro-3-Methylmalyl-CoA <=> 2-Methylfumaryl-CoA + H2O (R05076, EC 4.2.1.148). Catalysed by 2-methylfumaryl-CoA hydratase: AArc1_1993, AArc1_5074.
  Formate + Tetrahydrofolate => 10-Formyltetrahydrofolate. Tetrahydrofolate + Formate + ATP <=> ADP + Orthophosphate + 10-Formyltetrahydrofolate (R00943, EC 6.3.4.3). Catalysed by formate--tetrahydrofolate ligase: AArc1_0505, AArc1_2785.
  10-Formyltetrahydrofolate => 5,10-Methenyltetrahydrofolate. 5,10-Methenyltetrahydrofolate + H2O <=> 10-Formyltetrahydrofolate + H+ (R01655, EC 3.5.4.9). Catalysed by methylenetetrahydrofolate dehydrogenase (NADP+) / methenyltetrahydrofolate cyclohydrolase: AArc1_0492, AArc1_1967.
  5,10-Methenyltetrahydrofolate => 5,10-Methylenetetrahydrofolate. 5,10-Methylenetetrahydrofolate + NADP+ <=> 5,10-Methenyltetrahydrofolate + NADPH (R01220, EC 1.5.1.5). Catalysed by methylenetetrahydrofolate dehydrogenase (NADP+) / methenyltetrahydrofolate cyclohydrolase: AArc1_0492, AArc1_1967.
  5,10-Methylenetetrahydrofolate => 5-Methyltetrahydrofolate. 5-Methyltetrahydrofolate + NAD+ <=> 5,10-Methylenetetrahydrofolate + NADH + H+ (R07168, EC 1.5.1.54). Catalysed by methylenetetrahydrofolate reductase (NADH): AArc1_0490.
  Acetate => Acetyl-CoA. ATP + Acetate + CoA <=> AMP + Diphosphate + Acetyl-CoA (R00235, EC 6.2.1.1). Catalysed by acetyl-CoA synthetase: AArc1_0660, AArc1_2032, AArc1_2034, AArc1_2629, AArc1_2761.
